Folate Metabolism in Escherichia coli str. K-12 substr. MG1655
Subsystem of NGalacModel (HelgeMonsson/MasterThesis), a genome-scale metabolic model of Escherichia coli str. K-12 substr. MG1655. It holds 9 reactions and 10 genes.
The model file names no subsystems; reactions are grouped by the subsystem or pathway that their identifiers have in BiGG, VMH, KEGG or MetaCyc, so a group may be only a fragment of its pathway.

1. Glycolaldehyde dehydrogenase, EC 1.2.1.21
   Glycolaldehyde + H2O + Nicotinamide adenine dinucleotide -> Glycolate + 2 H+ + Nicotinamide adenine dinucleotide - reduced  (cytosol)
   Genes: aldA [b1415]

2. Aminomethyltransferase, EC 2.1.2.10
   5-Formyltetrahydrofolate + H+ -> H2O + 5,10-Methenyltetrahydrofolate  (cytosol)
   Genes: fau [b2912]

3. Methenyltetrahydrofolate cyclohydrolase, EC 1.5.1.15, 3.5.4.9
   H2O + 5,10-Methenyltetrahydrofolate <-> 10-Formyltetrahydrofolate + H+  (cytosol)
   Genes: folD [b0529]

4. Formyltetrahydrofolate deformylase, EC 3.5.1.10
   10-Formyltetrahydrofolate + H2O -> Formate + H+ + 5,6,7,8-Tetrahydrofolate  (cytosol)
   Genes: purU [b1232]

5. Formate-tetrahydrofolate ligase, EC 6.3.4.3
   ATP + Formate + 5,6,7,8-Tetrahydrofolate -> 10-Formyltetrahydrofolate + ADP + Phosphate  (cytosol)

6. Glycine Cleavage System, EC 1.4.4.2, 1.8.1.4, 2.1.2.10
   Glycine + Nicotinamide adenine dinucleotide + 5,6,7,8-Tetrahydrofolate -> CO2 + 5,10-Methylenetetrahydrofolate + Nicotinamide adenine dinucleotide - reduced + Ammonium  (cytosol)
   Genes: gcvH [b2904] and gcvP [b2903] and lpd [b0116] and gcvT [b2905]

7. Methylenetetrahydrofolate dehydrogenase (NADP), EC 1.5.1.5
   5,10-Methylenetetrahydrofolate + Nicotinamide adenine dinucleotide phosphate <-> 5,10-Methenyltetrahydrofolate + Nicotinamide adenine dinucleotide phosphate - reduced  (cytosol)
   Genes: folD [b0529]

8. Tetrahydrofolate aminomethyltransferase, EC 2.1.2.10
   H2O + 5,10-Methenyltetrahydrofolate -> 5-Formyltetrahydrofolate + H+  (cytosol)
   Genes: glyA [b2551]

9. 5,10-methylenetetrahydrofolate reductase (NADH), EC 1.5.1.20
   2 H+ + 5,10-Methylenetetrahydrofolate + Nicotinamide adenine dinucleotide - reduced -> 5-Methyltetrahydrofolate + Nicotinamide adenine dinucleotide  (cytosol)
   Genes: metF [b3941]

Genes: fau, purU, aldA, gcvH, gcvP, lpd, gcvT, folD, metF, glyA